Sphingolipid metabolism in Ligilactobacillus ruminis ATCC 25644
Subsystem of Lactobacillus ruminis ATCC 25644 (Tjmoutinho/Lactobacillus), a genome-scale metabolic model of Ligilactobacillus ruminis ATCC 25644. It holds 3 reactions and 3 genes.
The model file names no subsystems; reactions are grouped by the subsystem or pathway that their identifiers have in BiGG, VMH, KEGG or MetaCyc, so a group may be only a fragment of its pathway.

- H2O + LacCer <=> Galactose + Glucocerebroside in the cytosol. beta-D-Galactosyl-1,4-beta-D-glucosylceramide galactohydrolase (EC 3.2.1.23), encoded by 525362_._3_._peg_._259 or 525362_._3_._peg_._735.
- H2O + LacCer <=> beta D-Galactose + Glucocerebroside in the cytosol. beta-D-Galactosyl-1,4-beta-D-glucosylceramide galactohydrolase (EC 3.2.1.23), encoded by 525362_._3_._peg_._259 or 525362_._3_._peg_._735.
- Neu5Ac + Cerebroside <=> H2O + GM4 in the cytosol. Acylneuraminyl hydrolase (EC 3.2.1.18), encoded by 525362_._3_._peg_._678.

Genes: 525362_._3_._peg_._259, 525362_._3_._peg_._735, 525362_._3_._peg_._678